Ehrlichia_ruminantium_str._Gardel_SEED_model (yw595/SEED): Glutamine, Glutamate, Aspartate and Asparagine Biosynthesis
Organism: Ehrlichia ruminantium str. Gardel
4 reactions and 5 genes.

reaction | equation | compartment | EC | gene rule | PMID
rxn00182: L-Glutamate:NAD+ oxidoreductase (deaminating) | H2O + NAD + L-Glutamate ⇌ NADH + NH3 + 2-Oxoglutarate + H+ | cytosol | 1.4.1.2 | peg.526 | -
rxn00260: L-Aspartate:2-oxoglutarate aminotransferase | 2-Oxoglutarate + L-Aspartate ⇌ L-Glutamate + Oxaloacetate | cytosol | 2.6.1.1 | peg.589 | -
rxn00085: L-Glutamate:NADP+ oxidoreductase (transaminating) | NADP + 2 L-Glutamate ⇌ NADPH + 2-Oxoglutarate + L-Glutamine + H+ | cytosol | 1.4.1.13 | peg.519 | -
rxn00187: L-Glutamate:ammonia ligase (ADP-forming) | ATP + NH3 + L-Glutamate → ADP + Phosphate + L-Glutamine + H+ | cytosol | 6.3.1.2 | (peg.135) or (peg.224) | -

Genes: peg.526, peg.589, peg.519, peg.135, peg.224